One subsystem of Path2Models BMID000000140348, a genome-scale metabolic model of Rickettsia bellii (strain OSU 85-389): 4 reactions and 2 genes.
The model assigns no subsystems; reactions are grouped by the KEGG pathway of their KEGG reaction, so a group may be only a fragment of its pathway. Arrows are two-way because the pipeline did not curate directions.

1. dTDP-6-deoxy-L-talose:NADP+ 4-oxidoreductase, EC 1.1.1.133, 1.1.1.134
   H(+) + dTDP-4-dehydro-6-deoxy-L-mannose(2-) + NADPH <=> NADP(+) + dTDP-6-deoxy-beta-L-mannose  (intracellular)
   Genes: A1I_04645 or MetaCyc_GH75_876_MONOMER

2. dTDP-4-dehydro-6-deoxy-D-glucose 3,5-epimerase, EC 5.1.3.13
   dTDP-4-dehydro-6-deoxy-L-mannose(2-) <=> dTDP-4-dehydro-6-deoxy-alpha-D-glucose  (intracellular)

3. dTDPglucose 4,6-hydro-lyase, EC 4.2.1.46
   H2O + dTDP-4-dehydro-6-deoxy-alpha-D-glucose <=> dTDP-alpha-D-glucose  (intracellular)

4. dTTP:alpha-D-glucose-1-phosphate thymidylyltransferase, EC 2.7.7.24, 2.7.7.33
   H(+) + diphosphate(3-) + dTDP-alpha-D-glucose <=> H(+) + dTTP(3-) + alpha-D-glucose 1-phosphate(2-)  (intracellular)

Subsystem: Polyketide sugar unit biosynthesis